Biosynthesis of ansamycins in Bordetella pertussis (strain ATCC 9797 / DSM 5571 / NCTC 10739 / 18323)
Subsystem of Path2Models BMID000000142109, a genome-scale metabolic model of Bordetella pertussis (strain ATCC 9797 / DSM 5571 / NCTC 10739 / 18323). It holds 1 reaction and 1 gene.
The model assigns no subsystems; reactions are grouped by the KEGG pathway of their KEGG reaction, so a group may be only a fragment of its pathway. Arrows are two-way because the pipeline did not curate directions.

- sedoheptulose 7-phosphate(2-) + 1-deoxy-1-imino-D-erythrose 4-phosphate <-> 3-amino-3-deoxy-D-fructose 6-phosphate + D-ribose 5-phosphate in the intracellular. sedoheptulose-7-phosphate:D-glyceraldehyde-3-phosphate glycolaldehydetransferase (EC 2.2.1.-, 2.2.1.1), encoded by BN118_1338. KEGG R06590.